One subsystem of AGORA2 Escherichia coli TW09109, a genome-scale metabolic model of Escherichia coli TW09109, version 2.01: 8 reactions and 14 genes.

1. (5-Glutamyl)-peptide:amino-acid 5-glutamyltransferase, EC 2.3.2.2
   L-3-Cyanoalanine + L-glutamate + H+ ⇌ gamma-Glutamyl-beta-cyanoalanine + H2O  (cytosol)
   Genes: ECTW09109_RS04070
   MetaNetX MNXR74185

2. (5-Glutamyl)-peptide:amino-acid 5-glutamyltransferase, EC 2.3.2.2
   L-3-Cyanoalanine + L-glutamate + 2 H+ → gamma-Glutamyl-3-aminopropiononitrile + CO2 + H2O  (cytosol)
   Genes: ECTW09109_RS04070
   MetaNetX MNXR79647

3. Alanyl Aminopeptidase (Cys-Gly), EC 3.4.11.1, 3.4.11.2, 3.4.11.23, 3.4.13.-, 3.4.13.18
   L-cysteinylglycine + H2O → L-cysteine + Glycine  (cytosol)
   Genes: ECTW09109_RS23540 or ECTW09109_RS24935 or ECTW09109_RS09640 or ECTW09109_RS19070 or ECTW09109_RS23045 or (ECTW09109_RS20405 or ECTW09109_RS0125830) or ECTW09109_RS08775 or (ECTW09109_RS0125830 or ECTW09109_RS24705 or ECTW09109_RS20405)
   Rhea 28786; KEGG R00899; MetaNetX MNXR95828

4. Gamma-Glutamylcysteine Synthetase, EC 6.3.2.2
   ATP + L-cysteine + L-glutamate → ADP + gamma-L-Glutamyl-L-cysteine + H+ + phosphate  (cytosol)
   Genes: ECTW09109_RS07915
   Rhea 13288; KEGG R00894; MetaNetX MNXR100074

5. Glutathione Synthetase, EC 6.3.2.3
   ATP + gamma-L-Glutamyl-L-cysteine + Glycine → ADP + Reduced glutathione + H+ + phosphate  (cytosol)
   Genes: ECTW09109_RS06585
   Rhea 13560; KEGG R00497; MetaNetX MNXR100450

6. Glutathione Peroxidase, EC 1.11.1.9
   2 Reduced glutathione + Hydrogen peroxide → Oxidized glutathione + 2 H2O  (cytosol)
   Genes: ECTW09109_RS13825
   MetaNetX MNXR2828

7. glutathione disulfide reductase, EC 1.8.1.7
   2 Reduced glutathione + NADP+ ⇌ Oxidized glutathione + H+ + NADPH  (cytosol)
   Genes: ECTW09109_RS03685
   MetaNetX MNXR2826

8. Gamma-glutamyltransferase, EC 2.3.2.2
   L-cysteinylglycine + L-glutamate → Reduced glutathione + H2O  (cytosol)
   Genes: ECTW09109_RS04070
   MetaNetX MNXR31648

Genes: ECTW09109_RS04070, ECTW09109_RS23540, ECTW09109_RS24935, ECTW09109_RS09640, ECTW09109_RS19070, ECTW09109_RS23045, ECTW09109_RS20405, ECTW09109_RS0125830, ECTW09109_RS08775, ECTW09109_RS24705, ECTW09109_RS07915, ECTW09109_RS13825, ECTW09109_RS03685, ECTW09109_RS06585

Subsystem: Glutathione metabolism